Xylella_fastidiosa_9a5c_SEED_model (yw595/SEED): Methionine Salvage
Organism: Xylella fastidiosa 9a5c
6 reactions and 5 genes.

reaction | equation | compartment | EC | gene rule | PMID
2-hydroxy-3-keto-5-methylthiopentenyl-1-phosphate phophatase | H2O + 2-Hydroxy-3-keto-5-methylthiopentenyl-1-phosphate => Phosphate + H+ + 1,2-dihydroxy-3-keto-5-methylthiopentene | cytosol | 3.1.3.77 | peg.2197 | -
1,2-dihydroxy-5-(methylthio)pent-1-en-3-one:oxygen oxidoreductase | O2 + 1,2-dihydroxy-3-keto-5-methylthiopentene => Formate + H+ + 4-methylthio 2-oxobutyrate | cytosol | 1.13.11.54 | peg.2196 | -
2,3-diketo-5-methylthiopentyl-1-phosphate enolase | H+ + 2-Hydroxy-3-keto-5-methylthiopentenyl-1-phosphate => 2,3-diketo5-methylthio-1-phosphopentane | cytosol | 3.1.3.77 | peg.2197 | -
5'-Methylthioadenosine:orthophosphate | Phosphate + H+ + 5-Methylthioadenosine <=> Adenine + methylthioribose-1-phosphate | cytosol | 2.4.2.28 | peg.2339 | -
5-Methylthio-5-deoxy-D-ribose-1-phosphate ketol-isomerase | methylthioribose-1-phosphate <=> methylthioribulose-1-phosphate | cytosol | 5.3.1.23 | peg.2537 | -
S-Methyl-5-thio-D-ribulose-1-phosphate hydro-lyase | methylthioribulose-1-phosphate => H2O + 2,3-diketo5-methylthio-1-phosphopentane | cytosol | 4.2.1.109 | peg.2195 | -